Glycine, serine and threonine metabolism in an organism or community that the file does not name
Subsystem of SRR9220085.asm1 (Gibbons-Lab/2021_microbiome_course_data), a genome-scale metabolic model of an organism or community that the file does not name. It holds 7 reactions and 6 genes.
The model file names no subsystems; reactions are grouped by the subsystem or pathway that their identifiers have in BiGG, VMH, KEGG or MetaCyc, so a group may be only a fragment of its pathway.

1. ALAS
   Glycine + H+ + Succinyl-CoA ⇌ 5-Amino-4-oxopentanoate + CO2 + Coenzyme A  (cytosol)

2. CHOLD3
   Choline + Nicotinamide adenine dinucleotide phosphate → Betaine aldehyde + H+ + Nicotinamide adenine dinucleotide phosphate - reduced  (cytosol)
   Genes: k141_23_124 or k141_23_36

3. Glycine-cleavage complex, EC 1.4.4.2
   Glycine + H+ + Lipoylprotein S2X → S Aminomethyldihydrolipoylprotein CH6NS2X + CO2  (cytosol)
   Genes: k141_21_56

4. 2-Oxobutanoate dehydrogenase, cytosolic
   2-Oxobutanoate + Coenzyme A + Nicotinamide adenine dinucleotide → CO2 + Nicotinamide adenine dinucleotide - reduced + Propanoyl-CoA  (cytosol)
   Genes: k141_11_533

5. SERDA
   L-Serine → 2-aminoprop-2-enoate + H2O + H+  (cytosol)
   Genes: k141_11_209

6. APDH
   2-aminoprop-2-enoate + H2O + H+ → Ammonium + Pyruvate  (cytosol)

7. L-serine ammonia-lyase, EC 4.3.1.15, 4.3.1.17, 4.3.1.19
   L-Serine → H+ + Ammonia + Pyruvate  (cytosol)
   Genes: k141_14_4